AGORA2 Streptococcus mutans SM4: Transport, extracellular
Organism: Streptococcus mutans SM4
152 reactions and 108 genes.

1. 4-aminobenzoic acid transport via proton symport (4ABZt2)
   4-Aminobenzoate [extracellular space] + H+ [extracellular space] → 4-Aminobenzoate [cytosol] + H+ [cytosol]

2. Acetaldehyde Reversible Transport (ACALDt)
   Acetaldehyde [extracellular space] ⇌ Acetaldehyde [cytosol]
   MetaNetX MNXR95212

3. N-acetylglucosamine transport via proton symport irreversible (ACGAMt2)
   N-acetyl-D-glucosamine [extracellular space] + H+ [extracellular space] → N-acetyl-D-glucosamine [cytosol] + H+ [cytosol]

4. N-Acetyl-D-glucosamine transport via PEP:Pyr PTS (ACGApts), EC 2.7.1.69
   N-acetyl-D-glucosamine [extracellular space] + Phosphoenolpyruvate [cytosol] → N-acetyl-D-glucosamine 6-phosphate(2-) [cytosol] + Pyruvate [cytosol]
   Genes: SMU97_RS01005 and unknown genes
   MetaNetX MNXR81468

5. R acetoin diffusion (ACTNdiff)
   (R)-Acetoin [extracellular space] ⇌ (R)-Acetoin [cytosol]

6. acetate transporter (ACtr)
   Acetate [extracellular space] ⇌ Acetate [cytosol]

7. adenine transport in via proton symport (ADEt2)
   Adenine [extracellular space] + H+ [extracellular space] → Adenine [cytosol] + H+ [cytosol]

8. Adenosylcobalamin transport via ABC system (ADOCBLabc)
   Adenosylcobalamin [extracellular space] + ATP [cytosol] + H2O [cytosol] → Adenosylcobalamin [cytosol] + ADP [cytosol] + H+ [cytosol] + phosphate [cytosol]
   Genes: 857109.3.797_58.peg
   MetaNetX MNXR79875

9. L-alanyl-L-aspartate transport via ABC system (ALAASPabc)
   L-alanyl-L-aspartate [extracellular space] + ATP [cytosol] + H2O [cytosol] → ADP [cytosol] + L-alanyl-L-aspartate [cytosol] + H+ [cytosol] + phosphate [cytosol]
   Genes: SMU97_RS01190 or SMU97_RS01200 or SMU97_RS01195 or SMU97_RS01210
   MetaNetX MNXR66728

10. L-alanyl-L-glutamine transport via ABC system (ALAGLNabc)
   L-alanyl-L-glutamine [extracellular space] + ATP [cytosol] + H2O [cytosol] → ADP [cytosol] + L-alanyl-L-glutamine [cytosol] + H+ [cytosol] + phosphate [cytosol]
   Genes: SMU97_RS01190 or SMU97_RS01200 or SMU97_RS01195 or SMU97_RS01210
   MetaNetX MNXR66733

11. L-alanyl-L-glutamate transport via ABC system (ALAGLUabc)
   L-alanyl-L-glutamate [extracellular space] + ATP [cytosol] + H2O [cytosol] → ADP [cytosol] + L-alanyl-L-glutamate [cytosol] + H+ [cytosol] + phosphate [cytosol]
   Genes: SMU97_RS01190 or SMU97_RS01200 or SMU97_RS01195 or SMU97_RS01210
   MetaNetX MNXR27782

12. L-alanylglycine transport via ABC system (ALAGLYabc)
   L-alanylglycine [extracellular space] + ATP [cytosol] + H2O [cytosol] → ADP [cytosol] + L-alanylglycine [cytosol] + H+ [cytosol] + phosphate [cytosol]
   Genes: SMU97_RS01190 or SMU97_RS01200 or SMU97_RS01195 or SMU97_RS01210
   MetaNetX MNXR66734

13. L-alanyl-L-histidine transport via ABC system (ALAHISabc)
   L-alanyl-L-histidine [extracellular space] + ATP [cytosol] + H2O [cytosol] → ADP [cytosol] + L-alanyl-L-histidine [cytosol] + H+ [cytosol] + phosphate [cytosol]
   Genes: SMU97_RS01190 or SMU97_RS01200 or SMU97_RS01195 or SMU97_RS01210
   MetaNetX MNXR66735

14. L-alanyl-L-leucine transport via ABC system (ALALEUabc)
   L-alanyl-L-leucine [extracellular space] + ATP [cytosol] + H2O [cytosol] → ADP [cytosol] + L-alanyl-L-leucine [cytosol] + H+ [cytosol] + phosphate [cytosol]
   Genes: SMU97_RS01190 or SMU97_RS01200 or SMU97_RS01195 or SMU97_RS01210
   MetaNetX MNXR66736

15. L-alanyl-L-threonine transport via ABC system (ALATHRabc)
   L-alanyl-L-threonine [extracellular space] + ATP [cytosol] + H2O [cytosol] → ADP [cytosol] + L-alanyl-L-threonine [cytosol] + H+ [cytosol] + phosphate [cytosol]
   Genes: SMU97_RS01190 or SMU97_RS01200 or SMU97_RS01195 or SMU97_RS01210
   MetaNetX MNXR79909

16. L-Alanine Reversible Transport via Proton Symport (ALAt2r)
   L-alanine [extracellular space] + H+ [extracellular space] ⇌ L-alanine [cytosol] + H+ [cytosol]
   MetaNetX MNXR95704

17. arbutin transport via PEP:Pyr PTS (ARBTpts)
   Arbutin [extracellular space] + Phosphoenolpyruvate [cytosol] → Arbutin 6-phosphate [cytosol] + Pyruvate [cytosol]
   Genes: SMU97_RS07860 and unknown gene and SMU97_RS07860 and SMU97_RS07860 and SMU97_RS01005
   MetaNetX MNXR27756

18. L-arabinose transport via ABC system (ARBabc), EC 3.6.3.17
   L-arabinose [extracellular space] + ATP [cytosol] + H2O [cytosol] → ADP [cytosol] + L-arabinose [cytosol] + H+ [cytosol] + phosphate [cytosol]
   Genes: (SMU97_RS04660 and SMU97_RS04655 and SMU97_RS04650) or (SMU97_RS00760 or SMU97_RS04670)
   MetaNetX MNXR774

19. L-arginine transport via ABC system (ARGabc), EC 3.6.3.21
   L-arginine [extracellular space] + ATP [cytosol] + H2O [cytosol] → ADP [cytosol] + L-arginine [cytosol] + H+ [cytosol] + phosphate [cytosol]
   Genes: 857109.3.1433_30.peg
   MetaNetX MNXR785

20. arsenobetaine transport in via ABC system (ARSENBabc)
   Arsenobetaine [extracellular space] + ATP [cytosol] + H2O [cytosol] → ADP [cytosol] + Arsenobetaine [cytosol] + H+ [cytosol] + phosphate [cytosol]
   Genes: SMU97_RS07425 and SMU97_RS07420 and SMU97_RS07420
   MetaNetX MNXR79898

21. L-aspartate reversible transport via proton symport (ASPt2r)
   L-aspartate [extracellular space] + H+ [extracellular space] ⇌ L-aspartate [cytosol] + H+ [cytosol]
   MetaNetX MNXR873

22. butanesulfonate transport via ABC system (BUTSO3abc)
   ATP [cytosol] + butanesulfonate [extracellular space] + H2O [cytosol] → ADP [cytosol] + butanesulfonate [cytosol] + H+ [cytosol] + phosphate [cytosol]
   Genes: unknown genes and SMU97_RS05095
   MetaNetX MNXR55116

23. Benzamide transport via proton symport (BZAMt2r)
   Benzamide [extracellular space] + H+ [extracellular space] ⇌ Benzamide [cytosol] + H+ [cytosol]

24. beta-glucuronidase reaction product export Benzoate (BZte)
   benzoate [cytosol] → benzoate [extracellular space]

25. Calcium transport via proton antiport, irreversible (CAt4i)
   calcium(2+) [extracellular space] + H+ [cytosol] → calcium(2+) [cytosol] + H+ [extracellular space]
   MetaNetX MNXR1036

26. cadmium transport out via ABC system (CD2abc1), EC 3.6.3.3, 3.6.3.46
   ATP [cytosol] + Cadmium [cytosol] + H2O [cytosol] → ADP [cytosol] + Cadmium [extracellular space] + H+ [cytosol] + phosphate [cytosol]
   Genes: SMU97_RS03660
   MetaNetX MNXR19981

27. cellobiose transport via PEPPyr PTS (CELBpts)
   cellobiose [extracellular space] + Phosphoenolpyruvate [cytosol] → 6-Phospho-beta-D-glucosyl-(1,4)-D-glucose [cytosol] + Pyruvate [cytosol]
   Genes: (SMU97_RS06300 and unknown gene) or SMU97_RS06310
   MetaNetX MNXR66727

28. L-cysteinylglycine transport via ABC system (CGLYabc)
   ATP [cytosol] + L-cysteinylglycine [extracellular space] + H2O [cytosol] → ADP [cytosol] + L-cysteinylglycine [cytosol] + H+ [cytosol] + phosphate [cytosol]
   Genes: SMU97_RS01190 or SMU97_RS01200 or SMU97_RS01195 or SMU97_RS01210
   MetaNetX MNXR1130

29. choline transport via ABC system (CHLabc)
   ATP [cytosol] + Choline [extracellular space] + H2O [cytosol] → ADP [cytosol] + Choline [cytosol] + H+ [cytosol] + phosphate [cytosol]
   Genes: SMU97_RS04605 and SMU97_RS04620 and SMU97_RS04615 and SMU97_RS04610
   MetaNetX MNXR1145

30. Choline ABC transport (CHOLabc)
   ATP [cytosol] + Choline sulfate [extracellular space] + H2O [cytosol] → ADP [cytosol] + Choline sulfate [cytosol] + H+ [cytosol] + phosphate [cytosol]
   Genes: SMU97_RS04605 and SMU97_RS04620 and SMU97_RS04610 and SMU97_RS04615
   MetaNetX MNXR1157

31. citrate transport in via proton symport (CITt2)
   Citrate [extracellular space] + H+ [extracellular space] → Citrate [cytosol] + H+ [cytosol]
   Genes: I6L88_RS04290 [WP_002263232.1]

32. CO2 Transporter via Diffusion (CO2t)
   CO2 [extracellular space] ⇌ CO2 [cytosol]
   MetaNetX MNXR96810

33. cobalt transport in/out via permease (no H+) (COBALTt5)
   Co2+ [cytosol] ⇌ Co2+ [extracellular space]
   Genes: SMU97_RS02155
   MetaNetX MNXR82021

34. L-carnitine transport via ABC system (CRNabc)
   ATP [cytosol] + L-Carnitine [extracellular space] + H2O [cytosol] → ADP [cytosol] + L-Carnitine [cytosol] + H+ [cytosol] + phosphate [cytosol]
   Genes: SMU97_RS04610 and SMU97_RS04615 and SMU97_RS04605 and SMU97_RS04620
   MetaNetX MNXR93923

35. Crotono-betaine ABC transport (CTBTabc)
   ATP [cytosol] + crotonobetaine [extracellular space] + H2O [cytosol] → ADP [cytosol] + crotonobetaine [cytosol] + H+ [cytosol] + phosphate [cytosol]
   Genes: SMU97_RS07420 and SMU97_RS07420 and SMU97_RS07425
   MetaNetX MNXR1315

36. L-cysteine transport via ABC system (CYSabc), EC 3.6.3.21
   ATP [cytosol] + L-cysteine [extracellular space] + H2O [cytosol] → ADP [cytosol] + L-cysteine [cytosol] + H+ [cytosol] + phosphate [cytosol]
   Genes: 857109.3.1057_19.peg or 857109.3.1681_19.peg or 857109.3.1682_20.peg
   MetaNetX MNXR1366

37. diacetyl transport out via proton antiport (DACTt3)
   Diacetyl [cytosol] + H+ [extracellular space] → Diacetyl [extracellular space] + H+ [cytosol]

38. Gemcitabine (2,2-difluorodeoxycytidine) Purine nucleoside ABC transporter (DFDCYTDabc)
   ATP [cytosol] + Gemcitabine [extracellular space] + H2O [cytosol] → ADP [cytosol] + Gemcitabine [cytosol] + H+ [cytosol] + phosphate [cytosol]
   Genes: 857109.3.16_25.peg or 857109.3.17_24.peg or 857109.3.18_23.peg or 857109.3.19_22.peg

39. 2,2-Difluorodeoxyuridine export (DFDURIte)
   2,2-Difluorodeoxyuridine [cytosol] → 2,2-Difluorodeoxyuridine [extracellular space]
   Genes: 857109.3.16_25.peg or 857109.3.17_24.peg or 857109.3.18_23.peg or 857109.3.19_22.peg

40. ethanesulfonate transport via ABC system (ETHSO3abc)
   ATP [cytosol] + ethanesulfonate [extracellular space] + H2O [cytosol] → ADP [cytosol] + ethanesulfonate [cytosol] + H+ [cytosol] + phosphate [cytosol]
   Genes: SMU97_RS05095 and unknown genes
   MetaNetX MNXR68817

41. ethanol reversible transport via proton symport (ETOHt2r)
   Ethanol [extracellular space] + H+ [extracellular space] ⇌ Ethanol [cytosol] + H+ [cytosol]

42. iron (II) transport via ABC system (FE2abc)
   ATP [cytosol] + Fe2+ [extracellular space] + H2O [cytosol] → ADP [cytosol] + Fe2+ [cytosol] + H+ [cytosol] + phosphate [cytosol]
   Genes: SMU97_RS04410
   MetaNetX MNXR2211

43. iron (III) transport via ABC system (FE3abc), EC 3.6.3.30
   ATP [cytosol] + Fe3+ [extracellular space] + H2O [cytosol] → ADP [cytosol] + Fe3+ [cytosol] + H+ [cytosol] + phosphate [cytosol]
   MetaNetX MNXR2227

44. Ferrichrome transport via ABC module (FECRMabc)
   ATP [cytosol] + Ferrichrome [extracellular space] + H2O [cytosol] → ADP [cytosol] + Ferrichrome [cytosol] + H+ [cytosol] + phosphate [cytosol]
   Genes: SMU97_RS03020 and unknown genes
   MetaNetX MNXR2233

45. iron (III) dicitrate transport via ABC system (FEDCabc)
   ATP [cytosol] + 2 Citrate [extracellular space] + Fe3+ [extracellular space] + H2O [cytosol] → ADP [cytosol] + 2 Citrate [cytosol] + Fe3+ [cytosol] + H+ [cytosol] + phosphate [cytosol]
   Genes: SMU97_RS03015
   MetaNetX MNXR2236

46. formate transport via diffusion (FORt)
   Formate [extracellular space] ⇌ Formate [cytosol]

47. D-fructose transport via PEP:Pyr PTS (FRUpts)
   D-Fructose [extracellular space] + Phosphoenolpyruvate [cytosol] → D-Fructose 1-phosphate [cytosol] + Pyruvate [cytosol]
   Genes: unknown gene and SMU97_RS02140 and SMU97_RS02140 and SMU97_RS02140 and SMU97_RS01005
   MetaNetX MNXR82881

48. Transport of D-Fructose via Uniport (FRUt1r)
   D-Fructose [extracellular space] ⇌ D-Fructose [cytosol]
   MetaNetX MNXR99663

49. Galactitol transport via PEP:Pyr PTS (GALTpts)
   galactitol [extracellular space] + Phosphoenolpyruvate [cytosol] → Galactitol 1-phosphate [cytosol] + Pyruvate [cytosol]
   Genes: SMU97_RS01005 and unknown genes
   MetaNetX MNXR2532

50. D-galactose transport via ABC system (GALabc), EC 3.6.3.17
   ATP [cytosol] + D-Galactose [extracellular space] + H2O [cytosol] → ADP [cytosol] + D-Galactose [cytosol] + H+ [cytosol] + phosphate [cytosol]
   MetaNetX MNXR50923

51. D-glucosamine transport via PEP:Pyr PTS (GAMpts)
   D-Glucosamine [extracellular space] + Phosphoenolpyruvate [cytosol] → D-Glucosamine 6-phosphate [cytosol] + Pyruvate [cytosol]
   Genes: SMU97_RS01005 and unknown gene
   MetaNetX MNXR2545

52. gbbtn[c] ABC transport (GBBTNabc)
   ATP [cytosol] + gamma-butyrobetaine [extracellular space] + H2O [cytosol] → ADP [cytosol] + gamma-butyrobetaine [cytosol] + H+ [cytosol] + phosphate [cytosol]
   Genes: SMU97_RS07420 and SMU97_RS07425 and SMU97_RS07420
   MetaNetX MNXR93926

53. D-glucose transport via ABC system (GLCabc), EC 3.6.3.17
   ATP [cytosol] + D-glucose [extracellular space] + H2O [cytosol] → ADP [cytosol] + D-glucose [cytosol] + H+ [cytosol] + phosphate [cytosol]
   Genes: (SMU97_RS04650 and SMU97_RS04655 and SMU97_RS04660) or (SMU97_RS00760 or SMU97_RS04670)
   MetaNetX MNXR93922

54. D-glucose transport via PEP:Pyr PTS (GLCpts)
   D-glucose [extracellular space] + Phosphoenolpyruvate [cytosol] → D-Glucose 6-phosphate [cytosol] + Pyruvate [cytosol]
   Genes: (SMU97_RS01005 and unknown genes or (SMU97_RS03710 and SMU97_RS03710)
   MetaNetX MNXR93928

55. L-glutamine transport via ABC system (GLNabc), EC 3.6.3.21
   ATP [cytosol] + L-glutamine [extracellular space] + H2O [cytosol] → ADP [cytosol] + L-glutamine [cytosol] + H+ [cytosol] + phosphate [cytosol]
   Genes: 857109.3.301_25.peg
   MetaNetX MNXR2704

56. L-glutamate transport via proton symport, reversible (GLUt2r)
   L-glutamate [extracellular space] + H+ [extracellular space] ⇌ L-glutamate [cytosol] + H+ [cytosol]
   MetaNetX MNXR31615

57. Glycyl-L-asparagine transport via ABC system (GLYASNabc)
   ATP [cytosol] + Glycyl-L-asparagine [extracellular space] + H2O [cytosol] → ADP [cytosol] + Glycyl-L-asparagine [cytosol] + H+ [cytosol] + phosphate [cytosol]
   Genes: SMU97_RS01190 or SMU97_RS01200 or SMU97_RS01195 or SMU97_RS01210
   MetaNetX MNXR66738

58. Glycyl-L-aspartate transport via ABC system (GLYASPabc)
   ATP [cytosol] + Glycyl-L-aspartate [extracellular space] + H2O [cytosol] → ADP [cytosol] + Glycyl-L-aspartate [cytosol] + H+ [cytosol] + phosphate [cytosol]
   Genes: SMU97_RS01190 or SMU97_RS01200 or SMU97_RS01195 or SMU97_RS01210
   MetaNetX MNXR66732

59. Glycine betaine transport via ABC system (GLYBabc)
   ATP [cytosol] + glycine betaine [extracellular space] + H2O [cytosol] → ADP [cytosol] + glycine betaine [cytosol] + H+ [cytosol] + phosphate [cytosol]
   Genes: (SMU97_RS07420 and SMU97_RS07420 and SMU97_RS07425) or SMU97_RS07590 or SMU97_RS07585 or SMU97_RS07425
   MetaNetX MNXR2744

60. Gly-Cys ABC transporter (GLYCYSabc)
   ATP [cytosol] + Gly-Cys [extracellular space] + H2O [cytosol] → ADP [cytosol] + Gly-Cys [cytosol] + H+ [cytosol] + phosphate [cytosol]
   Genes: SMU97_RS01190 or SMU97_RS01200 or SMU97_RS01195 or SMU97_RS01210
   MetaNetX MNXR29608

61. Glycyl-L-glutamine transport via ABC system (GLYGLNabc)
   ATP [cytosol] + Glycyl-L-glutamine [extracellular space] + H2O [cytosol] → ADP [cytosol] + Glycyl-L-glutamine [cytosol] + H+ [cytosol] + phosphate [cytosol]
   Genes: SMU97_RS01190 or SMU97_RS01200 or SMU97_RS01195 or SMU97_RS01210
   MetaNetX MNXR66739

62. Glycyl-L-glutamate transport via ABC system (GLYGLUabc)
   ATP [cytosol] + Glycyl-L-glutamate [extracellular space] + H2O [cytosol] → ADP [cytosol] + Glycyl-L-glutamate [cytosol] + H+ [cytosol] + phosphate [cytosol]
   Genes: SMU97_RS01190 or SMU97_RS01200 or SMU97_RS01195 or SMU97_RS01210
   MetaNetX MNXR66729

63. Transport of Glycylleucine by the Apical Pept1 Amino Acid Transporters (GLYLEUPEPT1tc)
   Glycylleucine [extracellular space] + H+ [extracellular space] → Glycylleucine [cytosol] + H+ [cytosol]
   Genes: SMU97_RS01190 or SMU97_RS01200 or SMU97_RS01195 or SMU97_RS01210
   MetaNetX MNXR100350

64. Glycyl-L-methionine transport via ABC system (GLYMETabc)
   ATP [cytosol] + Glycyl-L-methionine [extracellular space] + H2O [cytosol] → ADP [cytosol] + Glycyl-L-methionine [cytosol] + H+ [cytosol] + phosphate [cytosol]
   Genes: SMU97_RS01190 or SMU97_RS01200 or SMU97_RS01195 or SMU97_RS01210
   MetaNetX MNXR66730

65. Glycyl-L-phenylalanine transport via ABC system (GLYPHEabc)
   ATP [cytosol] + Glycylphenylalanine [extracellular space] + H2O [cytosol] → ADP [cytosol] + Glycylphenylalanine [cytosol] + H+ [cytosol] + phosphate [cytosol]
   Genes: SMU97_RS01190 or SMU97_RS01200 or SMU97_RS01195 or SMU97_RS01210
   MetaNetX MNXR29610

66. Glycyl-L-proline transport via ABC system (GLYPROabc)
   ATP [cytosol] + Glycylproline [extracellular space] + H2O [cytosol] → ADP [cytosol] + Glycylproline [cytosol] + H+ [cytosol] + phosphate [cytosol]
   Genes: SMU97_RS01190 or SMU97_RS01200 or SMU97_RS01195 or SMU97_RS01210
   MetaNetX MNXR27780

67. Glycyl-L-tyrosine transport via ABC system (GLYTYRabc)
   ATP [cytosol] + Glycyl-L-tyrosine [extracellular space] + H2O [cytosol] → ADP [cytosol] + Glycyl-L-tyrosine [cytosol] + H+ [cytosol] + phosphate [cytosol]
   Genes: SMU97_RS01190 or SMU97_RS01200 or SMU97_RS01195 or SMU97_RS01210
   MetaNetX MNXR29611

68. guanine transport in via proton symport (GUAt2)
   Guanine [extracellular space] + H+ [extracellular space] → Guanine [cytosol] + H+ [cytosol]

69. H2O Transport via Diffusion (H2Ot)
   H2O [extracellular space] ⇌ H2O [cytosol]
   MetaNetX MNXR98641

70. Heme transport via ABC system (HEMEti), EC 3.6.3.41
   ATP [cytosol] + H2O [cytosol] + Protoheme [extracellular space] → ADP [cytosol] + H+ [cytosol] + Protoheme [cytosol] + phosphate [cytosol]
   MetaNetX MNXR76153

71. hexanesulfonate transport via ABC system (HEXSabc)
   ATP [cytosol] + H2O [cytosol] + hexanesulfonate [extracellular space] → ADP [cytosol] + H+ [cytosol] + hexanesulfonate [cytosol] + phosphate [cytosol]
   Genes: unknown genes and SMU97_RS05095
   MetaNetX MNXR79916

72. Mercury (Hg+2) ABC transporter (HG2abc)
   ATP [cytosol] + H2O [cytosol] + Hg2+ [cytosol] → ADP [cytosol] + H+ [cytosol] + Hg2+ [extracellular space] + phosphate [cytosol]
   Genes: SMU97_RS03660
   MetaNetX MNXR2956

73. Transport of L-Histidine by Y+ Transporter (HISCAT1)
   L-histidine [cytosol] ⇌ L-histidine [extracellular space]
   Genes: 857109.3.138_16.peg

74. Hydroxymethylpyrimidine transport via ABC (HMPyrABC)
   4-Amino-5-hydroxymethyl-2-methylpyrimidine [extracellular space] + ATP [cytosol] + H2O [cytosol] → 4-Amino-5-hydroxymethyl-2-methylpyrimidine [cytosol] + ADP [cytosol] + H+ [cytosol] + phosphate [cytosol]
   Genes: 857109.3.1296.peg

75. L-isoleucine transport via ABC system (ILEabc)
   ATP [cytosol] + H2O [cytosol] + L-isoleucine [extracellular space] → ADP [cytosol] + H+ [cytosol] + L-isoleucine [cytosol] + phosphate [cytosol]
   Genes: 857109.3.1362_22.peg or 857109.3.1363_23.peg or 857109.3.1364_26.peg or 857109.3.1365_25.peg or 857109.3.1366_24.peg
   MetaNetX MNXR3094

76. Inulin import through ABC transport system (INULINabc)
   ATP [cytosol] + H2O [cytosol] + Chicory inulin [extracellular space] → ADP [cytosol] + H+ [cytosol] + Chicory inulin [cytosol] + phosphate [cytosol]

77. isethionate transport via ABC system (ISETACabc)
   ATP [cytosol] + H2O [cytosol] + Isethionic acid [extracellular space] → ADP [cytosol] + H+ [cytosol] + Isethionic acid [cytosol] + phosphate [cytosol]
   Genes: SMU97_RS05095 and unknown genes
   MetaNetX MNXR3136

78. Lactose transport via PEP:Pyr PTS (LACpts), EC 2.8.3.1
   Lactose [extracellular space] + Phosphoenolpyruvate [cytosol] → Lactose 6-phosphate [cytosol] + Pyruvate [cytosol]
   Genes: SMU97_RS09085 or SMU97_RS09090 or SMU97_RS09085
   MetaNetX MNXR3198

79. L-cysteate transport via ABC system (LCYSTabc)
   L-cysteate(1-) [extracellular space] + ATP [cytosol] + H2O [cytosol] → L-cysteate(1-) [cytosol] + ADP [cytosol] + H+ [cytosol] + phosphate [cytosol]
   Genes: unknown genes and SMU97_RS05095
   MetaNetX MNXR27800

80. L-leucine transport via ABC system (LEUabc)
   ATP [cytosol] + H2O [cytosol] + L-leucine [extracellular space] → ADP [cytosol] + H+ [cytosol] + L-leucine [cytosol] + phosphate [cytosol]
   Genes: 857109.3.1362_22.peg or 857109.3.1363_23.peg or 857109.3.1364_26.peg or 857109.3.1365_25.peg or 857109.3.1366_24.peg
   MetaNetX MNXR3222

81. L-leucine reversible transport via proton symport (LEUt2r)
   H+ [extracellular space] + L-leucine [extracellular space] ⇌ H+ [cytosol] + L-leucine [cytosol]
   MetaNetX MNXR3223

82. L-lysine reversible transport via proton symport (LYSt2r)
   H+ [extracellular space] + L-lysine [extracellular space] ⇌ H+ [cytosol] + L-lysine [cytosol]
   Genes: 857109.3.1434_28.peg
   MetaNetX MNXR3355

83. L-Lactate Reversible Transport via Proton Symport (L_LACt2r)
   H+ [extracellular space] + L-lactate [extracellular space] ⇌ H+ [cytosol] + L-lactate [cytosol]
   MetaNetX MNXR101277

84. maltohexaose transport via ABC system (MALTHXabc)
   ATP [cytosol] + H2O [cytosol] + Maltohexaose [extracellular space] → ADP [cytosol] + H+ [cytosol] + Maltohexaose [cytosol] + phosphate [cytosol]
   Genes: SMU97_RS00750 or SMU97_RS00755 or SMU97_RS00745
   MetaNetX MNXR55687

85. Maltotriose transport via ABC system (MALTTRabc), EC 3.6.3
   ATP [cytosol] + H2O [cytosol] + maltotriose [extracellular space] → ADP [cytosol] + H+ [cytosol] + maltotriose [cytosol] + phosphate [cytosol]
   Genes: SMU97_RS00755 and SMU97_RS00745 and SMU97_RS00750 and unknown gene
   MetaNetX MNXR55689

86. maltose transport via ABC system (MALTabc), EC 3.6.3.19
   ATP [cytosol] + H2O [cytosol] + Maltose [extracellular space] → ADP [cytosol] + H+ [cytosol] + Maltose [cytosol] + phosphate [cytosol]
   Genes: (SMU97_RS04660 and SMU97_RS04650 and SMU97_RS04655) or (SMU97_RS00760 or SMU97_RS04670) or (SMU97_RS00750 and SMU97_RS00755 and SMU97_RS00745)
   MetaNetX MNXR3403

87. maltose transport via PEP:Pyr PTS (MALTpts)
   Maltose [extracellular space] + Phosphoenolpyruvate [cytosol] → Maltose 6-phosphate [cytosol] + Pyruvate [cytosol]
   Genes: SMU97_RS03710 and SMU97_RS01005 and SMU97_RS03710 and unknown gene
   MetaNetX MNXR3404

88. mannotriose transport via ABC transporter (MANTRabc)
   ATP [cytosol] + H2O [cytosol] + mannotriose (beta-1,4) [extracellular space] → ADP [cytosol] + H+ [cytosol] + mannotriose (beta-1,4) [cytosol] + phosphate [cytosol]

89. mannose transport via ABC transporter (MANabc)
   ATP [cytosol] + H2O [cytosol] + D-Mannose [extracellular space] → ADP [cytosol] + H+ [cytosol] + D-Mannose [cytosol] + phosphate [cytosol]

90. D-mannose transport via PEP:Pyr PTS (MANpts)
   D-Mannose [extracellular space] + Phosphoenolpyruvate [cytosol] → D-Mannose 6-phosphate [cytosol] + Pyruvate [cytosol]
   Genes: SMU97_RS01925 or (SMU97_RS01005 and SMU97_RS01935 and SMU97_RS01930 and unknown gene and (SMU97_RS01935 or SMU97_RS05470))
   MetaNetX MNXR3429

91. melibiose transport via ABC system (import) (MELIBabc)
   ATP [cytosol] + H2O [cytosol] + Melibiose [extracellular space] → ADP [cytosol] + H+ [cytosol] + Melibiose [cytosol] + phosphate [cytosol]

92. L-methionyl-L-alanine transport via ABC system (METALAabc)
   ATP [cytosol] + H2O [cytosol] + L-methionyl-L-alanine [extracellular space] → ADP [cytosol] + H+ [cytosol] + L-methionyl-L-alanine [cytosol] + phosphate [cytosol]
   Genes: SMU97_RS01190 or SMU97_RS01200 or SMU97_RS01195 or SMU97_RS01210
   MetaNetX MNXR79907

93. D-methionine transport via ABC system (METDabc)
   ATP [cytosol] + H2O [cytosol] + D-Methionine [extracellular space] → ADP [cytosol] + H+ [cytosol] + D-Methionine [cytosol] + phosphate [cytosol]
   Genes: SMU97_RS04290 and unknown gene and SMU97_RS04275
   MetaNetX MNXR3489

94. L-methionine S-oxide transport via ABC system (METSOX1abc)
   ATP [cytosol] + H2O [cytosol] + L-Methionine Sulfoxide [extracellular space] → ADP [cytosol] + H+ [cytosol] + L-Methionine Sulfoxide [cytosol] + phosphate [cytosol]
   Genes: SMU97_RS04275 and SMU97_RS04290 and unknown gene
   MetaNetX MNXR3496

95. L-methionine R-oxide transport via ABC system (METSOX2abc)
   ATP [cytosol] + H2O [cytosol] + L-methionine-R-sulfoxide [extracellular space] → ADP [cytosol] + H+ [cytosol] + L-methionine-R-sulfoxide [cytosol] + phosphate [cytosol]
   Genes: SMU97_RS04290 and unknown gene and SMU97_RS04275
   MetaNetX MNXR27805

96. L-methionine transport via ABC system (METabc)
   ATP [cytosol] + H2O [cytosol] + L-methionine [extracellular space] → ADP [cytosol] + H+ [cytosol] + L-methionine [cytosol] + phosphate [cytosol]
   Genes: 857109.3.1058_25.peg or 857109.3.1060_23.peg or 857109.3.1064_26.peg or 857109.3.1065_27.peg or 857109.3.1066_28.peg
   MetaNetX MNXR3503

97. Menaquinone secretion (menaquinone 7) (MK7te)
   Menaquinone 7 [extracellular space] → Menaquinone 7 [cytosol]
   MetaNetX MNXR80882

98. mannitol transport via PEP:Pyr PTS (MNLpts)
   D-Mannitol [extracellular space] + Phosphoenolpyruvate [cytosol] → D-Mannitol 1-phosphate [cytosol] + Pyruvate [cytosol]
   Genes: unknown gene and SMU97_RS09215 and SMU97_RS09205 and SMU97_RS09205 and SMU97_RS01005
   MetaNetX MNXR38088

99. manganese transport via ABC system (MNabc), EC 3.6.3.35
   ATP [cytosol] + H2O [cytosol] + Mn2+ [extracellular space] → ADP [cytosol] + H+ [cytosol] + Mn2+ [cytosol] + phosphate [cytosol]
   Genes: unknown gene and SMU97_RS00575 and SMU97_RS00570 and SMU97_RS00565
   MetaNetX MNXR19986

100. manganese transport in via proton symport (MNt2)
   H+ [extracellular space] + Mn2+ [extracellular space] → H+ [cytosol] + Mn2+ [cytosol]
   Genes: SMU97_RS05305
   MetaNetX MNXR69476

101. MOPS transport via ABC system (MOPSabc)
   ATP [cytosol] + H2O [cytosol] + 3-(n-Morpholino)Propanesulfonic Acid [extracellular space] → ADP [cytosol] + H+ [cytosol] + 3-(n-Morpholino)Propanesulfonic Acid [cytosol] + phosphate [cytosol]
   Genes: SMU97_RS05095 and unknown genes
   MetaNetX MNXR79918

102. methanesulfonate transport via ABC system (periplasm) (MSO3abc)
   ATP [cytosol] + H2O [cytosol] + methanesulfonate [extracellular space] → ADP [cytosol] + H+ [cytosol] + methanesulfonate [cytosol] + phosphate [cytosol]
   Genes: unknown genes and SMU97_RS05095
   MetaNetX MNXR3635

103. Nicotinic acid transport in via ABC transporter (NACabc)
   ATP [cytosol] + H2O [cytosol] + Nicotinate [extracellular space] → ADP [cytosol] + H+ [cytosol] + Nicotinate [cytosol] + phosphate [cytosol]
   Genes: 857109.3.1170.peg

104. Nicotinamide transport by proton symport reversible (NCAMt2r)
   H+ [cytosol] + Nicotinamide [cytosol] ⇌ H+ [extracellular space] + Nicotinamide [extracellular space]
   MetaNetX MNXR29121

105. Transport of Ammonium ion (NH4tb), EC 3.2.1.18
   Ammonium [extracellular space] ⇌ Ammonium [cytosol]
   MetaNetX MNXR82602

106. NMN permease (NMNP)
   NMN [extracellular space] → NMN [cytosol]
   Genes: 857109.3.311_8.peg
   MetaNetX MNXR3830

107. O2 transport in via diffusion (O2t5i)
   O2 [extracellular space] → O2 [cytosol]

108. Lead (Pb+2) ABC transporter (PBt)
   ATP [cytosol] + H2O [cytosol] + Lead [cytosol] → ADP [cytosol] + H+ [cytosol] + Lead [extracellular space] + phosphate [cytosol]
   Genes: SMU97_RS03660
   MetaNetX MNXR94339

109. pimelate transport via diffusion, reversible (PIMEtr)
   Pimelate [extracellular space] ⇌ Pimelate [cytosol]

110. phosphate transport via ABC system (PIabc), EC 3.6.3.27
   ATP [cytosol] + H2O [cytosol] + phosphate [extracellular space] → ADP [cytosol] + H+ [cytosol] + 2 phosphate [cytosol]
   Genes: (SMU97_RS09435 or SMU97_RS09440) and SMU97_RS09430 and SMU97_RS09425 and SMU97_RS09420
   MetaNetX MNXR4293

111. Pantothenate transport via ECF transporter (PNTOabc)
   ATP [cytosol] + H2O [cytosol] + (R)-Pantothenate [extracellular space] → ADP [cytosol] + H+ [cytosol] + phosphate [cytosol] + (R)-Pantothenate [cytosol]
   Genes: 857109.3.416.peg

112. L-proline transport via ABC system (PROabc)
   ATP [cytosol] + H2O [cytosol] + L-proline [extracellular space] → ADP [cytosol] + H+ [cytosol] + phosphate [cytosol] + L-proline [cytosol]
   Genes: SMU97_RS07590 or SMU97_RS07585
   MetaNetX MNXR4453

113. Putrescine-ABC transport (PTRCabc), EC 3.6.3.31
   ATP [cytosol] + H2O [cytosol] + Putrescine [extracellular space] → ADP [cytosol] + H+ [cytosol] + phosphate [cytosol] + Putrescine [cytosol]
   Genes: unknown gene and SMU97_RS07870 and unknown gene and SMU97_RS07880 and SMU97_RS07885 and SMU97_RS07875 and unknown gene
   MetaNetX MNXR29076

114. Pyridoxamine transport via ECF transporter (PYDAMabc)
   ATP [cytosol] + H2O [cytosol] + Pyridoxamine [extracellular space] → ADP [cytosol] + H+ [cytosol] + phosphate [cytosol] + Pyridoxamine [cytosol]

115. Pyridoxine transport via ECF transporter (PYDXNabc)
   ATP [cytosol] + H2O [cytosol] + Pyridoxine [extracellular space] → ADP [cytosol] + H+ [cytosol] + phosphate [cytosol] + Pyridoxine [cytosol]
   Genes: 857109.3.320_17.peg

116. Ubiquinone-8 uptake via ABC transporter (Q8abc)
   ATP [cytosol] + H2O [cytosol] + Ubiquinone-8 [extracellular space] → ADP [cytosol] + H+ [cytosol] + phosphate [cytosol] + Ubiquinone-8 [cytosol]

117. raffinose transport via ABC system (import) (RAFFabc)
   ATP [cytosol] + H2O [cytosol] + Raffinose [extracellular space] → ADP [cytosol] + H+ [cytosol] + phosphate [cytosol] + Raffinose [cytosol]

118. riboflavin transport in via proton symport reversible (RIBFLVt2r)
   H+ [extracellular space] + Riboflavin [extracellular space] ⇌ H+ [cytosol] + Riboflavin [cytosol]
   Genes: SMU97_RS08265
   MetaNetX MNXR4624

119. Riboflavin Transport (ATP Dependent) (RIBFLVt3)
   ATP [cytosol] + H2O [cytosol] + Riboflavin [extracellular space] → ADP [cytosol] + H+ [cytosol] + phosphate [cytosol] + Riboflavin [cytosol]
   Genes: 857109.3.263.peg
   MetaNetX MNXR104031

120. salicin transport via PEP:Pyr PTS (SALCpts)
   Phosphoenolpyruvate [cytosol] + Salicin [extracellular space] → Pyruvate [cytosol] + Salicin 6-phosphate [cytosol]
   Genes: SMU97_RS07860 and unknown gene and SMU97_RS07860 and SMU97_RS07860 and SMU97_RS01005
   MetaNetX MNXR55898

121. D sorbitol transport via PEPPyr PTS (SBTpts)
   Phosphoenolpyruvate [cytosol] + D-glucitol [extracellular space] → Pyruvate [cytosol] + D-Sorbitol 6-phosphate [cytosol]
   Genes: SMU97_RS03080 and unknown gene and SMU97_RS03075 and SMU97_RS03085 and SMU97_RS01005
   MetaNetX MNXR4785

122. D sorbitol transport in via proton symport (SBTt6)
   H+ [extracellular space] + D-glucitol [extracellular space] ⇌ H+ [cytosol] + D-glucitol [cytosol]
   MetaNetX MNXR27818

123. L-serine reversible transport via proton symport (SERt2r)
   H+ [extracellular space] + L-serine [extracellular space] ⇌ H+ [cytosol] + L-serine [cytosol]
   MetaNetX MNXR104352

124. sulfate transport in via proton symport (SO4t2)
   H+ [extracellular space] + sulfate [extracellular space] ⇌ H+ [cytosol] + sulfate [cytosol]
   MetaNetX MNXR4870

125. spermidine transport via ABC system (SPMDabc), EC 3.6.3.31
   ATP [cytosol] + H2O [cytosol] + Spermidine [extracellular space] → ADP [cytosol] + H+ [cytosol] + phosphate [cytosol] + Spermidine [cytosol]
   Genes: unknown gene and SMU97_RS07875 and SMU97_RS07885 and SMU97_RS07880 and SMU97_RS07870 and unknown genes
   MetaNetX MNXR29075

126. stachyose transport via ABC system (import) (STYSabc)
   ATP [cytosol] + H2O [cytosol] + Stachyose [extracellular space] → ADP [cytosol] + H+ [cytosol] + phosphate [cytosol] + Stachyose [cytosol]

127. succinate transport via proton symport (SUCCt2r)
   H+ [extracellular space] + Succinate [extracellular space] ⇌ H+ [cytosol] + Succinate [cytosol]
   MetaNetX MNXR4949

128. sucrose transport via PEP:Pyr PTS (SUCpts), EC 2.7.1.69
   Phosphoenolpyruvate [cytosol] + Sucrose [extracellular space] → Pyruvate [cytosol] + Sucrose 6-phosphate [cytosol]
   Genes: SMU97_RS02210 and SMU97_RS01005 and SMU97_RS02210 and unknown gene
   MetaNetX MNXR4963

129. sulfoacetate transport via ABC system (SULFACabc)
   ATP [cytosol] + H2O [cytosol] + sulfoacetate [extracellular space] → ADP [cytosol] + H+ [cytosol] + phosphate [cytosol] + sulfoacetate [cytosol]
   Genes: SMU97_RS05095 and unknown genes
   MetaNetX MNXR4964

130. taurine transport via ABC system (TAURabc), EC 3.6.3.36
   ATP [cytosol] + H2O [cytosol] + Taurine [extracellular space] → ADP [cytosol] + H+ [cytosol] + phosphate [cytosol] + Taurine [cytosol]
   Genes: SMU97_RS05095 and unknown genes
   MetaNetX MNXR4988

131. thiamine transport via ABC system (THMabc)
   ATP [cytosol] + H2O [cytosol] + Thiamin [extracellular space] → ADP [cytosol] + H+ [cytosol] + phosphate [cytosol] + Thiamin [cytosol]
   Genes: 857109.3.795.peg
   MetaNetX MNXR5051

132. L-threonine reversible transport via proton symport (THRt2r)
   H+ [extracellular space] + L-threonine [extracellular space] ⇌ H+ [cytosol] + L-threonine [cytosol]
   MetaNetX MNXR5067

133. trehalose transport via PEP:Pyr PTS (TREpts), EC 2.7.1.69
   Phosphoenolpyruvate [cytosol] + Trehalose [extracellular space] → Pyruvate [cytosol] + alpha,alpha-Trehalose 6-phosphate [cytosol]
   Genes: SMU97_RS03740 and unknown gene and SMU97_RS03740 and SMU97_RS01005
   MetaNetX MNXR5126

134. uracil transport in via proton symport reversible (URAt2r)
   H+ [extracellular space] + uracil [extracellular space] ⇌ H+ [cytosol] + uracil [cytosol]
   Genes: SMU97_RS02045 or WP_002286941.1
   MetaNetX MNXR5294

135. L-valine transport via ABC system (VALabc)
   ATP [cytosol] + H2O [cytosol] + L-valine [extracellular space] → ADP [cytosol] + H+ [cytosol] + phosphate [cytosol] + L-valine [cytosol]
   Genes: 857109.3.1362_22.peg or 857109.3.1363_23.peg or 857109.3.1364_26.peg or 857109.3.1365_25.peg or 857109.3.1366_24.peg
   MetaNetX MNXR5322

136. D-xylitol transport via ABC system (XYLTabc)
   ATP [cytosol] + H2O [cytosol] + xylitol [extracellular space] → ADP [cytosol] + H+ [cytosol] + phosphate [cytosol] + xylitol [cytosol]

137. zinc transport via ABC system (ZNabc), EC 3.6.3.5
   ATP [cytosol] + H2O [cytosol] + Zinc [extracellular space] → ADP [cytosol] + H+ [cytosol] + phosphate [cytosol] + Zinc [cytosol]
   Genes: unknown gene and SMU97_RS05825 and (SMU97_RS01085 or SMU97_RS05820)
   MetaNetX MNXR5385

138. Major Facilitator(MFS) TCDB:2.A.1.14.6 (r2137)
   Chloride [extracellular space] ⇌ Chloride [cytosol]
   Genes: SMU97_RS01490 or SMU97_RS01495
   MetaNetX MNXR1218

139. 7-Aminoclonazepam transport, reversible, hypothetical reaction (t7ACZP)
   7-Aminoclonazepam [extracellular space] ⇌ 7-Aminoclonazepam [cytosol]

140. 7-Amino Nitrozepam transport, reversible, hypothetical reaction (tANZP)
   7-Amino Nitrozepam [extracellular space] ⇌ 7-Amino Nitrozepam [cytosol]

141. Chloramphenicol transport, reversible, hypothetical reaction (tCAP)
   Chloramphenicol [extracellular space] ⇌ Chloramphenicol [cytosol]

142. Clonazepam transport, reversible, hypothetical reaction (tCZP)
   Clonazepam [extracellular space] ⇌ Clonazepam [cytosol]

143. Nitrosochloramphenicol transport, reversible, hypothetical reaction (tNCAP)
   Nitrosochloramphenicol [extracellular space] ⇌ Nitrosochloramphenicol [cytosol]

144. Nitrazepam transport, reversible, hypothetical reaction (tNZP)
   Nitrazepam, Benzalin, Neozepam [extracellular space] ⇌ Nitrazepam, Benzalin, Neozepam [cytosol]

145. Copper transport via ABC system (Cuabc), EC 3.6.3.4
   ATP [cytosol] + Cu2+ [extracellular space] + H2O [cytosol] → ADP [cytosol] + Cu2+ [cytosol] + H+ [cytosol] + phosphate [cytosol]
   Genes: SMU97_RS01065 or SMU97_RS03660
   MetaNetX MNXR19990

146. Copper export via ATPase (Cut1), EC 3.6.3, 3.6.3.4
   ATP [cytosol] + Cu2+ [cytosol] + H2O [cytosol] → ADP [cytosol] + Cu2+ [extracellular space] + H+ [cytosol] + phosphate [cytosol]
   Genes: SMU97_RS03660 or SMU97_RS01065
   MetaNetX MNXR19990

147. Folate Transport by ABCa11 (FOLABCCte)
   ATP [cytosol] + Folate [cytosol] + H2O [cytosol] → ADP [cytosol] + Folate [extracellular space] + H+ [cytosol] + phosphate [cytosol]
   Genes: 857109.3.1467_26.peg or 857109.3.1468_27.peg or 857109.3.1469_27.peg or 857109.3.1653_25.peg

148. Folate transport via ECF transporter (FOLabc)
   ATP [cytosol] + Folate [extracellular space] + H2O [cytosol] → ADP [cytosol] + Folate [cytosol] + H+ [cytosol] + phosphate [cytosol]

149. potassium transport via uniport reversible (facilitated diffusion) (Kt1r)
   potassium [extracellular space] ⇌ potassium [cytosol]
   MetaNetX MNXR3189

150. potassium proton antiporter irreversible (Kt3)
   H+ [extracellular space] + potassium [cytosol] → H+ [cytosol] + potassium [extracellular space]
   Genes: SMU97_RS08295 or (SMU97_RS08730 or SMU97_RS08290 or SMU97_RS08735)

151. magnesium transport via ABC system (MG2abc), EC 3.6.3.2
   ATP [cytosol] + H2O [cytosol] + magnesium [extracellular space] → ADP [cytosol] + H+ [cytosol] + magnesium [cytosol] + phosphate [cytosol]
   MetaNetX MNXR3513

152. magnesium transport in/out via permease (no H+) (MGt5)
   magnesium [cytosol] ⇌ magnesium [extracellular space]
   Genes: I6L88_RS00540 [WP_002262667.1] or SMU97_RS02155
   MetaNetX MNXR3516

Genes: SMU97_RS01005, 857109.3.797_58.peg, SMU97_RS01190, SMU97_RS01200, SMU97_RS01195, SMU97_RS01210, SMU97_RS07860, SMU97_RS04660, SMU97_RS04655, SMU97_RS04650, SMU97_RS00760, SMU97_RS04670, 857109.3.1433_30.peg, SMU97_RS07425, SMU97_RS07420, SMU97_RS05095, SMU97_RS03660, SMU97_RS06300, SMU97_RS06310, SMU97_RS04605, SMU97_RS04620, SMU97_RS04615, SMU97_RS04610, I6L88_RS04290, SMU97_RS02155, 857109.3.1057_19.peg, 857109.3.1681_19.peg, 857109.3.1682_20.peg, SMU97_RS01065, 857109.3.16_25.peg, 857109.3.17_24.peg, 857109.3.18_23.peg, 857109.3.19_22.peg, SMU97_RS04410, SMU97_RS03020, SMU97_RS03015, 857109.3.1467_26.peg, 857109.3.1468_27.peg, 857109.3.1469_27.peg, 857109.3.1653_25.peg, SMU97_RS02140, SMU97_RS03710, 857109.3.301_25.peg, SMU97_RS07590, SMU97_RS07585, 857109.3.138_16.peg, 857109.3.1296.peg, 857109.3.1362_22.peg, 857109.3.1363_23.peg, 857109.3.1364_26.peg, 857109.3.1365_25.peg, 857109.3.1366_24.peg, SMU97_RS08295, SMU97_RS08730, SMU97_RS08290, SMU97_RS08735, SMU97_RS09085, SMU97_RS09090, 857109.3.1434_28.peg, SMU97_RS00750, SMU97_RS00755, SMU97_RS00745, SMU97_RS01925, SMU97_RS01935, SMU97_RS01930, SMU97_RS05470, SMU97_RS04290, SMU97_RS04275, 857109.3.1058_25.peg, 857109.3.1060_23.peg, 857109.3.1064_26.peg, 857109.3.1065_27.peg, 857109.3.1066_28.peg, I6L88_RS00540, SMU97_RS09215, SMU97_RS09205, SMU97_RS00575, SMU97_RS00570, SMU97_RS00565, SMU97_RS05305, 857109.3.1170.peg, 857109.3.311_8.peg, SMU97_RS09435, SMU97_RS09440, SMU97_RS09430, SMU97_RS09425, SMU97_RS09420, 857109.3.416.peg, SMU97_RS07870, SMU97_RS07880, SMU97_RS07885, SMU97_RS07875, 857109.3.320_17.peg, SMU97_RS08265, 857109.3.263.peg, SMU97_RS03080, SMU97_RS03075, SMU97_RS03085, SMU97_RS02210, 857109.3.795.peg, SMU97_RS03740, SMU97_RS02045, WP_002286941.1, SMU97_RS05825, SMU97_RS01085, SMU97_RS05820, SMU97_RS01490, SMU97_RS01495